Fatty acid metabolism - Sphingomonas lutea
KEGG pathway slut01212
Organism: Sphingomonas lutea (Prokaryotes > Bacteria > Alphaproteobacteria > Sphingomonas)
The steps and any description are KEGG's general ones. This genome's genes are matched to them by orthology.
Only part of this genome's gene assignments is listed here.
Class: Pathway map

## Fatty acid biosynthesis, elongation (module M00083, complete in this genome)
1. Acetyl-[acyl-carrier protein] + Malonyl-[acyl-carrier protein] => Acetoacetyl-[acp]. Acetyl-[acyl-carrier protein] + Malonyl-[acyl-carrier protein] <=> Acetoacetyl-[acp] + CO2 + Acyl-carrier protein (R04355, EC 2.3.1.179). Catalysed by 3-oxoacyl-[acyl-carrier-protein] synthase II: fabF (H9L13_06165).
2. Acetoacetyl-[acp] => (3R)-3-Hydroxybutanoyl-[acyl-carrier protein]. (3R)-3-Hydroxybutanoyl-[acyl-carrier protein] + NADP+ <=> Acetoacetyl-[acp] + NADPH + H+ (R04533, EC 1.1.1.100). Catalysed by 3-oxoacyl-[acyl-carrier protein] reductase: H9L13_04850, fabG (H9L13_10230).
3. (3R)-3-Hydroxybutanoyl-[acyl-carrier protein] => But-2-enoyl-[acyl-carrier protein]. (3R)-3-Hydroxybutanoyl-[acyl-carrier protein] <=> But-2-enoyl-[acyl-carrier protein] + H2O (R04428, EC 4.2.1.59). Catalysed by 3-hydroxyacyl-[acyl-carrier-protein] dehydratase: fabZ (H9L13_08120).
4. But-2-enoyl-[acyl-carrier protein] => Butyryl-[acp]. Butyryl-[acp] + NAD+ <=> But-2-enoyl-[acyl-carrier protein] + NADH + H+ (R04429, EC 1.3.1.9). Catalysed by enoyl-[acyl-carrier protein] reductase I: fabI (H9L13_12295); enoyl-[acyl-carrier protein] reductase II: H9L13_03775. Alternatively: Butyryl-[acp] + NADP+ <=> But-2-enoyl-[acyl-carrier protein] + NADPH + H+ (R04430, EC 1.3.1.10). Catalysed by enoyl-[acyl-carrier protein] reductase I: fabI.
5. Butyryl-[acp] + Malonyl-[acyl-carrier protein] => 3-Oxohexanoyl-[acp]. Butyryl-[acp] + Malonyl-[acyl-carrier protein] <=> 3-Oxohexanoyl-[acp] + CO2 + Acyl-carrier protein (R04952, EC 2.3.1.179). Catalysed by 3-oxoacyl-[acyl-carrier-protein] synthase II: fabF.
6. 3-Oxohexanoyl-[acp] => (3R)-3-Hydroxyhexanoyl-[acyl-carrier protein]. (3R)-3-Hydroxyhexanoyl-[acyl-carrier protein] + NADP+ <=> 3-Oxohexanoyl-[acp] + NADPH + H+ (R04953, EC 1.1.1.100). Catalysed by 3-oxoacyl-[acyl-carrier protein] reductase: H9L13_04850, fabG.
7. (3R)-3-Hydroxyhexanoyl-[acyl-carrier protein] => trans-Hex-2-enoyl-[acp]. (3R)-3-Hydroxyhexanoyl-[acyl-carrier protein] <=> trans-Hex-2-enoyl-[acp] + H2O (R04954, EC 4.2.1.59). Catalysed by 3-hydroxyacyl-[acyl-carrier-protein] dehydratase: fabZ.
8. trans-Hex-2-enoyl-[acp] => Hexanoyl-[acp]. Hexanoyl-[acp] + NAD+ <=> trans-Hex-2-enoyl-[acp] + NADH + H+ (R04955, EC 1.3.1.9). Catalysed by enoyl-[acyl-carrier protein] reductase I: fabI; enoyl-[acyl-carrier protein] reductase II: H9L13_03775. Alternatively: Hexanoyl-[acp] + NADP+ <=> trans-Hex-2-enoyl-[acp] + NADPH + H+ (R04956, EC 1.3.1.10). Catalysed by enoyl-[acyl-carrier protein] reductase I: fabI.
9. Hexanoyl-[acp] + Malonyl-[acyl-carrier protein] => 3-Oxooctanoyl-[acp]. Hexanoyl-[acp] + Malonyl-[acyl-carrier protein] <=> 3-Oxooctanoyl-[acp] + CO2 + Acyl-carrier protein (R04957, EC 2.3.1.179). Catalysed by 3-oxoacyl-[acyl-carrier-protein] synthase II: fabF.
10. 3-Oxooctanoyl-[acp] => (3R)-3-Hydroxyoctanoyl-[acyl-carrier protein]. (3R)-3-Hydroxyoctanoyl-[acyl-carrier protein] + NADP+ <=> 3-Oxooctanoyl-[acp] + NADPH + H+ (R04536, EC 1.1.1.100). Catalysed by 3-oxoacyl-[acyl-carrier protein] reductase: H9L13_04850, fabG.
11. (3R)-3-Hydroxyoctanoyl-[acyl-carrier protein] => trans-Oct-2-enoyl-[acp]. (3R)-3-Hydroxyoctanoyl-[acyl-carrier protein] <=> trans-Oct-2-enoyl-[acp] + H2O (R04537, EC 4.2.1.59). Catalysed by 3-hydroxyacyl-[acyl-carrier-protein] dehydratase: fabZ.
12. trans-Oct-2-enoyl-[acp] => Octanoyl-[acp]. Octanoyl-[acp] + NAD+ <=> trans-Oct-2-enoyl-[acp] + NADH + H+ (R04958, EC 1.3.1.9). Catalysed by enoyl-[acyl-carrier protein] reductase I: fabI; enoyl-[acyl-carrier protein] reductase II: H9L13_03775. Alternatively: Octanoyl-[acp] + NADP+ <=> trans-Oct-2-enoyl-[acp] + NADPH + H+ (R04959, EC 1.3.1.10). Catalysed by enoyl-[acyl-carrier protein] reductase I: fabI.
13. Octanoyl-[acp] + Malonyl-[acyl-carrier protein] => 3-Oxodecanoyl-[acp]. Octanoyl-[acp] + Malonyl-[acyl-carrier protein] <=> 3-Oxodecanoyl-[acp] + CO2 + Acyl-carrier protein (R04960, EC 2.3.1.179). Catalysed by 3-oxoacyl-[acyl-carrier-protein] synthase II: fabF.
14. 3-Oxodecanoyl-[acp] => (3R)-3-Hydroxydecanoyl-[acyl-carrier protein]. (3R)-3-Hydroxydecanoyl-[acyl-carrier protein] + NADP+ <=> 3-Oxodecanoyl-[acp] + NADPH (R04534, EC 1.1.1.100). Catalysed by 3-oxoacyl-[acyl-carrier protein] reductase: H9L13_04850, fabG.
15. (3R)-3-Hydroxydecanoyl-[acyl-carrier protein] => trans-Dec-2-enoyl-[acp]. (3R)-3-Hydroxydecanoyl-[acyl-carrier protein] <=> trans-Dec-2-enoyl-[acp] + H2O (R04535, EC 4.2.1.59). Catalysed by 3-hydroxyacyl-[acyl-carrier-protein] dehydratase: fabZ.
16. trans-Dec-2-enoyl-[acp] => Decanoyl-[acp]. Decanoyl-[acp] + NAD+ <=> trans-Dec-2-enoyl-[acp] + NADH + H+ (R04961, EC 1.3.1.9). Catalysed by enoyl-[acyl-carrier protein] reductase I: fabI; enoyl-[acyl-carrier protein] reductase II: H9L13_03775. Alternatively: Decanoyl-[acp] + NADP+ <=> trans-Dec-2-enoyl-[acp] + NADPH + H+ (R04962, EC 1.3.1.10). Catalysed by enoyl-[acyl-carrier protein] reductase I: fabI.
17. Decanoyl-[acp] + Malonyl-[acyl-carrier protein] => 3-Oxododecanoyl-[acp]. Decanoyl-[acp] + Malonyl-[acyl-carrier protein] <=> 3-Oxododecanoyl-[acp] + CO2 + Acyl-carrier protein (R04963, EC 2.3.1.179). Catalysed by 3-oxoacyl-[acyl-carrier-protein] synthase II: fabF.
18. 3-Oxododecanoyl-[acp] => (3R)-3-Hydroxydodecanoyl-[acyl-carrier protein]. (3R)-3-Hydroxydodecanoyl-[acyl-carrier protein] + NADP+ <=> 3-Oxododecanoyl-[acp] + NADPH + H+ (R04964, EC 1.1.1.100). Catalysed by 3-oxoacyl-[acyl-carrier protein] reductase: H9L13_04850, fabG.
19. (3R)-3-Hydroxydodecanoyl-[acyl-carrier protein] => trans-Dodec-2-enoyl-[acp]. (3R)-3-Hydroxydodecanoyl-[acyl-carrier protein] <=> trans-Dodec-2-enoyl-[acp] + H2O (R04965, EC 4.2.1.59). Catalysed by 3-hydroxyacyl-[acyl-carrier-protein] dehydratase: fabZ.
20. trans-Dodec-2-enoyl-[acp] => Dodecanoyl-[acyl-carrier protein]. Dodecanoyl-[acyl-carrier protein] + NAD+ <=> trans-Dodec-2-enoyl-[acp] + NADH + H+ (R04724, EC 1.3.1.9). Catalysed by enoyl-[acyl-carrier protein] reductase I: fabI; enoyl-[acyl-carrier protein] reductase II: H9L13_03775. Alternatively: Dodecanoyl-[acyl-carrier protein] + NADP+ <=> trans-Dodec-2-enoyl-[acp] + NADPH + H+ (R04725, EC 1.3.1.10). Catalysed by enoyl-[acyl-carrier protein] reductase I: fabI.
21. Dodecanoyl-[acyl-carrier protein] + Malonyl-[acyl-carrier protein] => 3-Oxotetradecanoyl-[acp]. Dodecanoyl-[acyl-carrier protein] + Malonyl-[acyl-carrier protein] <=> 3-Oxotetradecanoyl-[acp] + CO2 + Acyl-carrier protein (R04726, EC 2.3.1.179). Catalysed by 3-oxoacyl-[acyl-carrier-protein] synthase II: fabF.
22. 3-Oxotetradecanoyl-[acp] => (3R)-3-Hydroxytetradecanoyl-[acyl-carrier protein]. (3R)-3-Hydroxytetradecanoyl-[acyl-carrier protein] + NADP+ <=> 3-Oxotetradecanoyl-[acp] + NADPH + H+ (R04566, EC 1.1.1.100). Catalysed by 3-oxoacyl-[acyl-carrier protein] reductase: H9L13_04850, fabG.
23. (3R)-3-Hydroxytetradecanoyl-[acyl-carrier protein] => trans-Tetradec-2-enoyl-[acp]. (3R)-3-Hydroxytetradecanoyl-[acyl-carrier protein] <=> trans-Tetradec-2-enoyl-[acp] + H2O (R04568, EC 4.2.1.59). Catalysed by 3-hydroxyacyl-[acyl-carrier-protein] dehydratase: fabZ.
24. trans-Tetradec-2-enoyl-[acp] => Tetradecanoyl-[acp]. Tetradecanoyl-[acp] + NAD+ <=> trans-Tetradec-2-enoyl-[acp] + NADH + H+ (R04966, EC 1.3.1.9). Catalysed by enoyl-[acyl-carrier protein] reductase I: fabI; enoyl-[acyl-carrier protein] reductase II: H9L13_03775. Alternatively: Tetradecanoyl-[acp] + NADP+ <=> trans-Tetradec-2-enoyl-[acp] + NADPH + H+ (R04967, EC 1.3.1.10). Catalysed by enoyl-[acyl-carrier protein] reductase I: fabI.
25. Tetradecanoyl-[acp] + Malonyl-[acyl-carrier protein] => 3-Oxohexadecanoyl-[acp]. Tetradecanoyl-[acp] + Malonyl-[acyl-carrier protein] <=> 3-Oxohexadecanoyl-[acp] + CO2 + Acyl-carrier protein (R04968, EC 2.3.1.179). Catalysed by 3-oxoacyl-[acyl-carrier-protein] synthase II: fabF.
26. 3-Oxohexadecanoyl-[acp] => (3R)-3-Hydroxypalmitoyl-[acyl-carrier protein]. (3R)-3-Hydroxypalmitoyl-[acyl-carrier protein] + NADP+ <=> 3-Oxohexadecanoyl-[acp] + NADPH + H+ (R04543, EC 1.1.1.100). Catalysed by 3-oxoacyl-[acyl-carrier protein] reductase: H9L13_04850, fabG.
27. (3R)-3-Hydroxypalmitoyl-[acyl-carrier protein] => trans-Hexadec-2-enoyl-[acp]. (3R)-3-Hydroxypalmitoyl-[acyl-carrier protein] <=> trans-Hexadec-2-enoyl-[acp] + H2O (R04544, EC 4.2.1.59). Catalysed by 3-hydroxyacyl-[acyl-carrier-protein] dehydratase: fabZ.
28. trans-Hexadec-2-enoyl-[acp] => Hexadecanoyl-[acp]. Hexadecanoyl-[acp] + NAD+ <=> trans-Hexadec-2-enoyl-[acp] + NADH + H+ (R04969, EC 1.3.1.9). Catalysed by enoyl-[acyl-carrier protein] reductase I: fabI; enoyl-[acyl-carrier protein] reductase II: H9L13_03775. Alternatively: Hexadecanoyl-[acp] + NADP+ <=> trans-Hexadec-2-enoyl-[acp] + NADPH + H+ (R04970, EC 1.3.1.10). Catalysed by enoyl-[acyl-carrier protein] reductase I: fabI.

## Fatty acid biosynthesis, initiation (module M00082, complete in this genome)
1. Acetyl-CoA => Malonyl-CoA. ATP + Acetyl-CoA + HCO3- <=> ADP + Orthophosphate + Malonyl-CoA (R00742, EC 6.4.1.2). Catalysed by acetyl-CoA carboxylase, biotin carboxylase subunit: accC (H9L13_03485); acetyl-CoA carboxylase carboxyl transferase subunit alpha: H9L13_05270; acetyl-CoA carboxylase carboxyl transferase subunit beta: H9L13_10450; acetyl-CoA carboxylase biotin carboxyl carrier protein: accB (H9L13_03490).
2. Malonyl-CoA => Malonyl-[acyl-carrier protein]. Malonyl-CoA + Acyl-carrier protein <=> CoA + Malonyl-[acyl-carrier protein] (R01626, EC 2.3.1.39). Catalysed by [acyl-carrier-protein] S-malonyltransferase: fabD (H9L13_10235).
3. From the substrate of step 1: Acetyl-CoA => Acetyl-[acyl-carrier protein]. Reaction R01624.
4. Acetyl-[acyl-carrier protein] + Malonyl-[acyl-carrier protein] => Acetoacetyl-[acp]. Reaction R04355 (fabF), as in step 1 of module M00083.
Alternative to steps 3-4: Acetyl-CoA + Malonyl-[acyl-carrier protein] => Acetoacetyl-[acp]. Acetyl-CoA + Malonyl-[acyl-carrier protein] <=> Acetoacetyl-[acp] + CoA + CO2 (R10707, EC 2.3.1.180). Catalysed by 3-oxoacyl-[acyl-carrier-protein] synthase III: H9L13_03185.

## beta-Oxidation (module M00087, partly present)
1. Palmitoyl-CoA => trans-Hexadec-2-enoyl-CoA. Palmitoyl-CoA + FAD <=> trans-Hexadec-2-enoyl-CoA + FADH2 (R01279, EC 1.3.8.7). Catalysed by acyl-CoA dehydrogenase: H9L13_10135.
2. trans-Hexadec-2-enoyl-CoA <=> (S)-3-Hydroxyhexadecanoyl-CoA. Reaction R04738.
3. (S)-3-Hydroxyhexadecanoyl-CoA <=> 3-Oxopalmitoyl-CoA. (S)-3-Hydroxyhexadecanoyl-CoA + NAD+ <=> 3-Oxopalmitoyl-CoA + NADH + H+ (R04737, EC 1.1.1.35). Catalysed by 3-hydroxyacyl-CoA dehydrogenase: H9L13_11420.
4. 3-Oxopalmitoyl-CoA <=> Tetradecanoyl-CoA + Acetyl-CoA. Tetradecanoyl-CoA + Acetyl-CoA <=> CoA + 3-Oxopalmitoyl-CoA (R03991, EC 2.3.1.16). Catalysed by acetyl-CoA acyltransferase: H9L13_09995.
5. Tetradecanoyl-CoA => trans-Tetradec-2-enoyl-CoA. Tetradecanoyl-CoA + FAD <=> trans-Tetradec-2-enoyl-CoA + FADH2 (R03990, EC 1.3.8.7). Catalysed by acyl-CoA dehydrogenase: H9L13_10135.
6. trans-Tetradec-2-enoyl-CoA <=> (S)-3-Hydroxytetradecanoyl-CoA. Reaction R04740.
7. (S)-3-Hydroxytetradecanoyl-CoA <=> 3-Oxotetradecanoyl-CoA. (S)-3-Hydroxytetradecanoyl-CoA + NAD+ <=> 3-Oxotetradecanoyl-CoA + NADH (R04739, EC 1.1.1.35). Catalysed by 3-hydroxyacyl-CoA dehydrogenase: H9L13_11420.
8. 3-Oxotetradecanoyl-CoA <=> Lauroyl-CoA + Acetyl-CoA. Lauroyl-CoA + Acetyl-CoA <=> CoA + 3-Oxotetradecanoyl-CoA (R03858, EC 2.3.1.16). Catalysed by acetyl-CoA acyltransferase: H9L13_09995.
9. Lauroyl-CoA => 2-trans-Dodecenoyl-CoA. Lauroyl-CoA + FAD <=> 2-trans-Dodecenoyl-CoA + FADH2 (R03857, EC 1.3.8.7). Catalysed by acyl-CoA dehydrogenase: H9L13_10135.
10. 2-trans-Dodecenoyl-CoA <=> (S)-3-Hydroxydodecanoyl-CoA. Reaction R04170.
11. (S)-3-Hydroxydodecanoyl-CoA <=> 3-Oxododecanoyl-CoA. (S)-3-Hydroxydodecanoyl-CoA + NAD+ <=> 3-Oxododecanoyl-CoA + NADH + H+ (R04741, EC 1.1.1.35). Catalysed by 3-hydroxyacyl-CoA dehydrogenase: H9L13_11420.
12. 3-Oxododecanoyl-CoA <=> Decanoyl-CoA + Acetyl-CoA. Decanoyl-CoA + Acetyl-CoA <=> CoA + 3-Oxododecanoyl-CoA (R04742, EC 2.3.1.16). Catalysed by acetyl-CoA acyltransferase: H9L13_09995.
13. Decanoyl-CoA => trans-Dec-2-enoyl-CoA. Decanoyl-CoA + FAD <=> trans-Dec-2-enoyl-CoA + FADH2 (R04754, EC 1.3.8.7). Catalysed by acyl-CoA dehydrogenase: H9L13_10135.
14. trans-Dec-2-enoyl-CoA <=> (S)-Hydroxydecanoyl-CoA. Reaction R04744.
15. (S)-Hydroxydecanoyl-CoA <=> 3-Oxodecanoyl-CoA. (S)-Hydroxydecanoyl-CoA + NAD+ <=> 3-Oxodecanoyl-CoA + NADH + H+ (R04743, EC 1.1.1.35). Catalysed by 3-hydroxyacyl-CoA dehydrogenase: H9L13_11420.
16. 3-Oxodecanoyl-CoA <=> Octanoyl-CoA + Acetyl-CoA. Octanoyl-CoA + Acetyl-CoA <=> CoA + 3-Oxodecanoyl-CoA (R03778, EC 2.3.1.16). Catalysed by acetyl-CoA acyltransferase: H9L13_09995.
17. Octanoyl-CoA => trans-Oct-2-enoyl-CoA. Octanoyl-CoA + FAD <=> trans-Oct-2-enoyl-CoA + FADH2 (R03777, EC 1.3.8.7). Catalysed by acyl-CoA dehydrogenase: H9L13_10135.
18. trans-Oct-2-enoyl-CoA <=> (S)-3-Hydroxyoctanoyl-CoA. Reaction R04746.
19. (S)-3-Hydroxyoctanoyl-CoA <=> 3-Oxooctanoyl-CoA. (S)-3-Hydroxyoctanoyl-CoA + NAD+ <=> 3-Oxooctanoyl-CoA + NADH + H+ (R04745, EC 1.1.1.35). Catalysed by 3-hydroxyacyl-CoA dehydrogenase: H9L13_11420.
20. 3-Oxooctanoyl-CoA <=> Hexanoyl-CoA + Acetyl-CoA. Hexanoyl-CoA + Acetyl-CoA <=> CoA + 3-Oxooctanoyl-CoA (R04747, EC 2.3.1.16). Catalysed by acetyl-CoA acyltransferase: H9L13_09995.
21. Hexanoyl-CoA => trans-Hex-2-enoyl-CoA. Hexanoyl-CoA + FAD <=> trans-Hex-2-enoyl-CoA + FADH2 (R04751, EC 1.3.8.7). Catalysed by acyl-CoA dehydrogenase: H9L13_10135.
22. trans-Hex-2-enoyl-CoA <=> (S)-Hydroxyhexanoyl-CoA. Reaction R04749.
23. (S)-Hydroxyhexanoyl-CoA <=> 3-Oxohexanoyl-CoA. (S)-Hydroxyhexanoyl-CoA + NAD+ <=> 3-Oxohexanoyl-CoA + NADH + H+ (R04748, EC 1.1.1.35). Catalysed by 3-hydroxyacyl-CoA dehydrogenase: H9L13_11420.
24. 3-Oxohexanoyl-CoA <=> Butanoyl-CoA + Acetyl-CoA. Acetyl-CoA + Butanoyl-CoA <=> CoA + 3-Oxohexanoyl-CoA (R01177, EC 2.3.1.16, 2.3.1.9). Catalysed by acetyl-CoA C-acetyltransferase: H9L13_05480; acetyl-CoA acyltransferase: H9L13_09995.
25. Butanoyl-CoA <=> Crotonoyl-CoA. Butanoyl-CoA + FAD <=> FADH2 + Crotonoyl-CoA (R01175, EC 1.3.8.7). Catalysed by acyl-CoA dehydrogenase: H9L13_10135.
26. Crotonoyl-CoA <=> (S)-3-Hydroxybutanoyl-CoA. Reaction R03026.
27. (S)-3-Hydroxybutanoyl-CoA <=> Acetoacetyl-CoA. (S)-3-Hydroxybutanoyl-CoA + NAD+ <=> Acetoacetyl-CoA + NADH + H+ (R01975, EC 1.1.1.35). Catalysed by 3-hydroxyacyl-CoA dehydrogenase: H9L13_11420.
28. Acetoacetyl-CoA <=> Acetyl-CoA. 2 Acetyl-CoA <=> CoA + Acetoacetyl-CoA (R00238, EC 2.3.1.16, 2.3.1.9). Catalysed by acetyl-CoA C-acetyltransferase: H9L13_05480; acetyl-CoA acyltransferase: H9L13_09995.

## Further reactions
Hexadecanoic acid => Palmitoyl-CoA. ATP + Hexadecanoic acid + CoA <=> AMP + Palmitoyl-CoA + Diphosphate (R01280, EC 6.2.1.3). Catalysed by long-chain-fatty-acid---CoA ligase: H9L13_00780.
Hexadecanoyl-[acp] => 3-Oxostearoyl-[acp]. Hexadecanoyl-[acp] + Malonyl-[acyl-carrier protein] <=> 3-Oxostearoyl-[acp] + Acyl-carrier protein + CO2 (R07762, EC 2.3.1.179). Catalysed by 3-oxoacyl-[acyl-carrier-protein] synthase II: fabF.
3-Oxostearoyl-[acp] => (3R)-3-Hydroxyoctadecanoyl-[acyl-carrier protein]. 3-Oxostearoyl-[acp] + NADPH + H+ <=> (3R)-3-Hydroxyoctadecanoyl-[acyl-carrier protein] + NADP+ (R07763, EC 1.1.1.100). Catalysed by 3-oxoacyl-[acyl-carrier protein] reductase: H9L13_04850, fabG.
(3R)-3-Hydroxyoctadecanoyl-[acyl-carrier protein] => (2E)-Octadecenoyl-[acp]. (3R)-3-Hydroxyoctadecanoyl-[acyl-carrier protein] <=> (2E)-Octadecenoyl-[acp] + H2O (R07764, EC 2.3.1.-, 4.2.1.-). Catalysed by 3-hydroxyacyl-[acyl-carrier-protein] dehydratase: fabZ.
(2E)-Octadecenoyl-[acp] => Octadecanoyl-[acyl-carrier protein]. (2E)-Octadecenoyl-[acp] + NADH + H+ <=> Octadecanoyl-[acyl-carrier protein] + NAD+ (R07765, EC 1.3.1.9). Catalysed by enoyl-[acyl-carrier protein] reductase I: fabI; enoyl-[acyl-carrier protein] reductase II: H9L13_03775.

## Modules complete in this genome
beta-Oxidation, acyl-CoA synthesis (M00086)
Fatty acid biosynthesis, initiation (M00082)
Fatty acid biosynthesis, elongation (M00083)
